A KEGG organism pathway
Organism: Burkholderia mallei ATCC 23344 (Prokaryotes > Bacteria > Betaproteobacteria > Burkholderia)
Projected from a reference pathway through KEGG orthologs, so not all of it need apply to this organism.

Reactions:
Geranylgeranyl diphosphate => Prephytoene diphosphate. 2 Geranylgeranyl diphosphate <=> Diphosphate + Prephytoene diphosphate (R02065, EC 2.5.1.32). Catalysed by 15-cis-phytoene synthase: BMA1482.
Prephytoene diphosphate => 15-cis-Phytoene. Prephytoene diphosphate <=> Diphosphate + 15-cis-Phytoene (R04218, EC 2.5.1.32). Catalysed by 15-cis-phytoene synthase: BMA1482.
Prephytoene diphosphate => 15-cis-Phytoene. Prephytoene diphosphate <=> all-trans-Phytoene + Diphosphate (R07270, EC 2.5.1.32). Catalysed by 15-cis-phytoene synthase: BMA1482.

Compounds on the reference map, across all species:
Geranylgeranyl diphosphate; trans,trans-Farnesyl diphosphate; beta-Carotene; Prephytoene diphosphate; Presqualene diphosphate; all-trans-Phytoene; all-trans-Phytofluene; 15-cis-Phytoene; all-trans-zeta-Carotene; all-trans-Neurosporene; Lycopene; alpha-Carotene; beta-Zeacarotene; gamma-Carotene; Abscisate; Zeaxanthin; Antheraxanthin; Astaxanthin; Canthaxanthin; Capsanthin; Capsorubin; delta-Carotene; Zeinoxanthin; beta-Cryptoxanthin; Echinenone; Lutein; Neoxanthin; Neurosporaxanthin; Torulene; Violaxanthin; Strigol; Phaseic acid; 9'-cis-Neoxanthin; 9-cis-Violaxanthin; Xanthoxin; Xanthoxic acid; Abscisic aldehyde; Abscisic alcohol; 8'-Hydroxyabscisate; 9,9'-dicis-zeta-Carotene; 7,9,7',9'-tetracis-Lycopene; 1'-Hydroxy-gamma-carotene; 1'-Hydroxytorulene; 1'-Hydroxy-gamma-carotene glucoside; 1'-Hydroxy-gamma-carotene glucoside ester; 3,4-Dehydrolycopene; 3,4-Dehydrorhodopin; Anhydrorhodovibrin; Rhodovibrin; Hydroxyspirilloxanthin; Spirilloxanthin; 2-Ketospirilloxanthin; 2,2'-Diketospirilloxanthin; 3,4-Dihydroanhydrorhodovibrin; 3',4'-Dihydrorhodovibrin; 3,4,3',4'-Tetrahydrospirilloxanthin; Chloroxanthin; 3,4-Dihydrospheroidene; Demethylspheroidene; Spheroidene; Hydroxyspheroidene; Spheroidenone; Hydroxyspheroidenone; Chlorobactene; Hydroxychlorobactene; Hydroxychlorobactene glucoside; Hydroxychlorobactene glucoside ester; (2'S)-Deoxymyxol 2'-(2,4-di-O-methyl-alpha-L-fucoside); (3R,2'S)-Myxol 2'-(2,4-di-O-methyl-alpha-L-fucoside); (2'S)-Deoxymyxol 2'-alpha-L-fucoside; (3R,2'S)-Myxol 2'-alpha-L-fucoside; (3S,2'S)-4-Ketomyxol 2'-alpha-L-fucoside; Isorenieratene; 3'-Hydroxyechinenone; 3-Hydroxyechinenone; Phoenicoxanthin; Adonixanthin; Zeaxanthin diglucoside; Abscisic acid glucose ester; Dihydrophaseic acid; alpha-Cryptoxanthin; Thermocryptoxanthin; Thermozeaxanthin; Thermobiszeaxanthin; 4,4'-Diapophytoene; 4,4'-Diaponeurosporene; 4,4'-Diaponeurosporenic acid; Glucosyl-4,4'-diaponeurosporenoate; Staphyloxanthin; Rhodopinal; Rhodopinal glucoside; (2S,2'S)-Oscillol; (2S,2'S)-Oscillol 2,2'-di(alpha-L-fucoside); epsilon-Carotene; R.g.-Keto I; R.g.-Keto III; Thiothece-474; Okenone; Caloxanthin; Nostoxanthin; 7,8-Dihydro-beta-carotene; beta-Isorenieratene; Astaxanthin diester; Strigolactone ABC-rings; 5-Deoxystrigol; 7,9,9'-tricis-Neurosporene; 9,15,9'-tricis-zeta-Carotene; 15,9'-dicis-Phytofluene; 1-Hydroxy-1,2-dihydrolycopene; 4,4'-Diapolycopene; 4,4'-Diapolycopenedial; 4,4'-Diaponeurosporen-4-al; 4'-Apo-beta,psi-caroten-4'-al; 9-cis-beta-Carotene; 9-cis-10'-Apo-beta-carotenal; Carlactone; 4,4'-Diapolycopene-4,4'-dioate; Dihydroisopentenyldehydrorhodopin; Isopentenyldehydrorhodopin; Dihydrobisanhydrobacterioruberin; 1'-Hydroxy-1',2'-dihydro-beta,psi-caroten-4'-one; Bisanhydrobacterioruberin; Monoanhydrobacterioruberin; Bacterioruberin; Sorgomol; (11R)-Carlactonoic acid; (11R)-Methyl carlactonoate; (11R)-Hydroxymethyl carlactonoate

The pathway described above: Carotenoid biosynthesis - Burkholderia mallei ATCC 23344
KEGG pathway bma00906
Class: Metabolism > Metabolism of terpenoids and polyketides

Related pathways:
Terpenoid backbone biosynthesis
